ecKmarx_batch (ecModels, model): alpha-Linolenic acid metabolism
Organism: an organism that the file does not name
24 reactions and 2 genes.

1. 3-hydroxy-OPC8-CoA[c]<=>H2O[c]+trans-2-enoyl-OPC8-CoA[c] (r_0416), EC 4.2.1.17, 4.2.1.74
   3-hydroxy-OPC8-CoA → H2O + trans-2-enoyl-OPC8-CoA  (cytoplasm)
   Genes: FOX2

2. 3-hydroxy-OPC8-CoA[c]<=>H2O[c]+trans-2-enoyl-OPC8-CoA[c] (reversible) (r_0416_REV), EC 4.2.1.17, 4.2.1.74
   H2O + trans-2-enoyl-OPC8-CoA → 3-hydroxy-OPC8-CoA  (cytoplasm)
   Genes: FOX2

3. 3-hydroxy-OPC8-CoA[c]+NAD[c]<=>3-oxo-OPC8-CoA[c]+H+[c]+NADH[c] (arm) (arm_r_0417)
   3-hydroxy-OPC8-CoA + NAD → pmet_r_0417  (cytoplasm)
   Genes: FOX2 or KLMA_30357

4. 3-hydroxy-OPC8-CoA[c]+NAD[c]<=>3-oxo-OPC8-CoA[c]+H+[c]+NADH[c] (No1) (r_0417No1)
   9.8155e-07 prot_W0TJE4 + pmet_r_0417 → 3-oxo-OPC8-CoA + H+ + NADH  (cytoplasm)
   Genes: FOX2

5. 3-hydroxy-OPC8-CoA[c]+NAD[c]<=>3-oxo-OPC8-CoA[c]+H+[c]+NADH[c] (reversible) (arm) (arm_r_0417_REV)
   3-oxo-OPC8-CoA + H+ + NADH → pmet_r_0417_REV  (cytoplasm)
   Genes: FOX2 or KLMA_30357

6. 3-hydroxy-OPC8-CoA[c]+NAD[c]<=>3-oxo-OPC8-CoA[c]+H+[c]+NADH[c] (reversible) (No1) (r_0417_REVNo1)
   1.5347e-05 prot_W0TJE4 + pmet_r_0417_REV → 3-hydroxy-OPC8-CoA + NAD  (cytoplasm)
   Genes: FOX2

7. 3-hydroxy-OPC8-CoA[c]+NAD[c]<=>3-oxo-OPC8-CoA[c]+H+[c]+NADH[c] (reversible) (No2) (r_0417_REVNo2)
   1.5347e-05 prot_W0T7P9 + pmet_r_0417_REV → 3-hydroxy-OPC8-CoA + NAD  (cytoplasm)
   Genes: KLMA_30357

8. 3-hydroxy-OPC8-CoA[c]+NAD[c]<=>3-oxo-OPC8-CoA[c]+H+[c]+NADH[c] (No2) (r_0417No2)
   9.8155e-07 prot_W0T7P9 + pmet_r_0417 → 3-oxo-OPC8-CoA + H+ + NADH  (cytoplasm)
   Genes: KLMA_30357

9. 3-hydroxy-OPC6-CoA[c]<=>H2O[c]+trans-2-enoyl-OPC6-CoA[c] (r_0418), EC 4.2.1.17, 4.2.1.74
   3-hydroxy-OPC6-CoA → H2O + trans-2-enoyl-OPC6-CoA  (cytoplasm)
   Genes: FOX2

10. 3-hydroxy-OPC6-CoA[c]<=>H2O[c]+trans-2-enoyl-OPC6-CoA[c] (reversible) (r_0418_REV), EC 4.2.1.17, 4.2.1.74
   H2O + trans-2-enoyl-OPC6-CoA → 3-hydroxy-OPC6-CoA  (cytoplasm)
   Genes: FOX2

11. 3-hydroxy-OPC6-CoA[c]+NAD[c]<=>3-oxo-OPC6-CoA[c]+H+[c]+NADH[c] (arm) (arm_r_0419)
   3-hydroxy-OPC6-CoA + NAD → pmet_r_0419  (cytoplasm)
   Genes: FOX2 or KLMA_30357

12. 3-hydroxy-OPC6-CoA[c]+NAD[c]<=>3-oxo-OPC6-CoA[c]+H+[c]+NADH[c] (No1) (r_0419No1)
   9.8155e-07 prot_W0TJE4 + pmet_r_0419 → 3-oxo-OPC6-CoA + H+ + NADH  (cytoplasm)
   Genes: FOX2

13. 3-hydroxy-OPC6-CoA[c]+NAD[c]<=>3-oxo-OPC6-CoA[c]+H+[c]+NADH[c] (reversible) (arm) (arm_r_0419_REV)
   3-oxo-OPC6-CoA + H+ + NADH → pmet_r_0419_REV  (cytoplasm)
   Genes: FOX2 or KLMA_30357

14. 3-hydroxy-OPC6-CoA[c]+NAD[c]<=>3-oxo-OPC6-CoA[c]+H+[c]+NADH[c] (reversible) (No1) (r_0419_REVNo1)
   1.5347e-05 prot_W0TJE4 + pmet_r_0419_REV → 3-hydroxy-OPC6-CoA + NAD  (cytoplasm)
   Genes: FOX2

15. 3-hydroxy-OPC6-CoA[c]+NAD[c]<=>3-oxo-OPC6-CoA[c]+H+[c]+NADH[c] (reversible) (No2) (r_0419_REVNo2)
   1.5347e-05 prot_W0T7P9 + pmet_r_0419_REV → 3-hydroxy-OPC6-CoA + NAD  (cytoplasm)
   Genes: KLMA_30357

16. 3-hydroxy-OPC6-CoA[c]+NAD[c]<=>3-oxo-OPC6-CoA[c]+H+[c]+NADH[c] (No2) (r_0419No2)
   9.8155e-07 prot_W0T7P9 + pmet_r_0419 → 3-oxo-OPC6-CoA + H+ + NADH  (cytoplasm)
   Genes: KLMA_30357

17. 3-hydroxy-OPC4-CoA[c]<=>H2O[c]+trans-2-enoyl-OPC4-CoA[c] (r_0420), EC 4.2.1.17, 4.2.1.74
   3-hydroxy-OPC4-CoA → H2O + trans-2-enoyl-OPC4-CoA  (cytoplasm)
   Genes: FOX2

18. 3-hydroxy-OPC4-CoA[c]<=>H2O[c]+trans-2-enoyl-OPC4-CoA[c] (reversible) (r_0420_REV), EC 4.2.1.17, 4.2.1.74
   H2O + trans-2-enoyl-OPC4-CoA → 3-hydroxy-OPC4-CoA  (cytoplasm)
   Genes: FOX2

19. 3-hydroxy-OPC4-CoA[c]+NAD[c]<=>3-oxo-OPC4-CoA[c]+H+[c]+NADH[c] (arm) (arm_r_0421)
   3-hydroxy-OPC4-CoA + NAD → pmet_r_0421  (cytoplasm)
   Genes: FOX2 or KLMA_30357

20. 3-hydroxy-OPC4-CoA[c]+NAD[c]<=>3-oxo-OPC4-CoA[c]+H+[c]+NADH[c] (No1) (r_0421No1)
   9.8155e-07 prot_W0TJE4 + pmet_r_0421 → 3-oxo-OPC4-CoA + H+ + NADH  (cytoplasm)
   Genes: FOX2

21. 3-hydroxy-OPC4-CoA[c]+NAD[c]<=>3-oxo-OPC4-CoA[c]+H+[c]+NADH[c] (reversible) (arm) (arm_r_0421_REV)
   3-oxo-OPC4-CoA + H+ + NADH → pmet_r_0421_REV  (cytoplasm)
   Genes: FOX2 or KLMA_30357

22. 3-hydroxy-OPC4-CoA[c]+NAD[c]<=>3-oxo-OPC4-CoA[c]+H+[c]+NADH[c] (reversible) (No1) (r_0421_REVNo1)
   1.5347e-05 prot_W0TJE4 + pmet_r_0421_REV → 3-hydroxy-OPC4-CoA + NAD  (cytoplasm)
   Genes: FOX2

23. 3-hydroxy-OPC4-CoA[c]+NAD[c]<=>3-oxo-OPC4-CoA[c]+H+[c]+NADH[c] (reversible) (No2) (r_0421_REVNo2)
   1.5347e-05 prot_W0T7P9 + pmet_r_0421_REV → 3-hydroxy-OPC4-CoA + NAD  (cytoplasm)
   Genes: KLMA_30357

24. 3-hydroxy-OPC4-CoA[c]+NAD[c]<=>3-oxo-OPC4-CoA[c]+H+[c]+NADH[c] (No2) (r_0421No2)
   9.8155e-07 prot_W0T7P9 + pmet_r_0421 → 3-oxo-OPC4-CoA + H+ + NADH  (cytoplasm)
   Genes: KLMA_30357